One subsystem of Mergem of  translated to metanetx (mergem v1.1.0) (natJimenez/eukaryo_methods), a genome-scale metabolic model of an organism or community that the file does not name: 5 reactions and 30 genes.

reaction | equation | compartment | EC | gene rule | PMID
gluconolactonase | D-glucono-1,5-lactone + H2O => H+ + D-gluconate | cytosol | - | gp_EGW__ZERO____FOUR____NINE____EIGHT____FIVE______FOUR____SIX______ONE__ or gp_EGV__NINE____FIVE____SIX____ONE____SEVEN______FOUR____SIX______ONE__ | -
glyceraldehyde oxidoreductase | D-glyceraldehyde + an oxidized unknown electron carrier + H2O => (R)-glycerate + a reduced unknown electron carrier + H+ | cytosol | - | gp_EGV__NINE____EIGHT____EIGHT____ZERO____EIGHT______FOUR____SIX______ONE__ or gp_EGW__ZERO____ONE____THREE____NINE____THREE______FOUR____SIX______ONE__ | -
glycerate 2-kinase | (R)-glycerate + ATP => H+ + 2-phospho-D-glycerate + ADP | cytosol | - | gp_EGW__ZERO____FIVE____SIX____SIX____SEVEN______FOUR____SIX______ONE__ | -
enolase | 2-phospho-D-glycerate <=> phosphoenolpyruvate + H2O | cytosol | - | gp_EGW__ZERO____SEVEN____NINE____NINE____SIX______FOUR____SIX______ONE__ or gp_EGV__NINE____SIX____SEVEN____ONE____ZERO______FOUR____SIX______ONE__ or gp_EGV__NINE____THREE____ZERO____TWO____THREE______FOUR____SIX______ONE__ or gp_EGV__NINE____TWO____NINE____SIX____NINE______FOUR____SIX______ONE__ or gp_EGW__ONE____THREE____SIX____THREE____FOUR______FOUR____SIX______ONE__ or gp_EGV__NINE____EIGHT____ONE____FIVE____FOUR______FOUR____SIX______ONE__ or gp_EGW__ZERO____ONE____EIGHT____SEVEN____THREE______FOUR____SIX______ONE__ or gp_EGV__NINE____NINE____FIVE____FIVE____ONE______FOUR____SIX______ONE__ or gp_EGW__ZERO____ONE____SEVEN____ONE____ZERO______FOUR____SIX______ONE__ or gp_EGW__ONE____FIVE____ZERO____SIX____FIVE______FOUR____SIX______ONE__ or gp_EGW__ZERO____FIVE____ZERO____FIVE____SIX______FOUR____SIX______ONE__ or gp_EGV__NINE____THREE____NINE____FOUR____THREE______FOUR____SIX______ONE__ or gp_EGV__NINE____TWO____ZERO____TWO____THREE______FOUR____SIX______ONE__ or gp_EGV__NINE____NINE____FIVE____FIVE____ZERO______FOUR____SIX______ONE__ or gp_EGV__NINE____SIX____FOUR____FOUR____NINE______FOUR____SIX______ONE__ or gp_EGV__NINE____EIGHT____FIVE____FOUR____EIGHT______FOUR____SIX______ONE__ or gp_EGW__ONE____THREE____SIX____THREE____TWO______FOUR____SIX______ONE__ or gp_EGW__ONE____THREE____SIX____THREE____THREE______FOUR____SIX______ONE__ | -
pyruvate kinase | H+ + phosphoenolpyruvate + ADP => pyruvate + ATP | cytosol | - | gp_EGW__ZERO____FOUR____SEVEN____THREE____TWO______FOUR____SIX______ONE__ or gp_EGW__ZERO____FOUR____FIVE____TWO____FIVE______FOUR____SIX______ONE__ or gp_EGV__NINE____ONE____NINE____THREE____EIGHT______FOUR____SIX______ONE__ or gp_EGW__ZERO____NINE____EIGHT____ONE____FOUR______FOUR____SIX______ONE__ or gp_EGV__NINE____FOUR____SIX____NINE____EIGHT______FOUR____SIX______ONE__ or gp_EGV__NINE____EIGHT____ZERO____SEVEN____SEVEN______FOUR____SIX______ONE__ or gp_EGW__ONE____FIVE____ONE____TWO____FIVE______FOUR____SIX______ONE__ | -

Subsystem: Entner-Doudoroff pathway II (non-phosphorylative)